Model Exported from COBRA Toolbox (duartetorreserick/Genome-scale_metabolic_reconstruction): Reactions with no subsystem (part 3 of 3)
Organism: an organism or community that the file does not name
318 reactions and 411 genes.

219. RXN-12959-CTP/CPD-17375//CDP/CPD-17373/PROTON.36.
   CTP + 1-[18-hydroxyoeoyl]-2-[18-hydroxy-linoleoyl]-sn-glycerol => H+ + CDP + 1-[18-hydroxyoeoyl]-2-[18-hydroxy-lioleoyl]-sn-glycerol 3-phosphate  (cytosol)

220. RXN-13926-CPD-8619/NADP//CPD-8620/CARBON-DIOXIDE/NADPH.45.
   NADP+ + 4alpha-carboxy-5alpha-cholesta-8-en-3beta-ol => NADPH + CO2 + 5alpha-cholesta-8-en-3-one  (cytosol)
   Genes: G_PHVUL.009G084200 or G_PHVUL.011G053200 or G_PHVUL.001G000700

221. RXN-16765
   NADPH => 1,2-dihydro-beta-NADP  (cytosol)

222. RXN-15116, EC 1.6.3.5
   H+ + oxygen + 1,2-dihydro-beta-NADP => NADP+ + hydrogen peroxide  (cytosol)
   Genes: G_PHVUL.005G055100 or G_PHVUL.006G102800

223. 3.1.3.46-RXN (_3.1.3.46-RXN)
   H2O + beta-D-fructose 2,6-bisphosphate => phosphate + beta-D-fructofuranose 6-phosphate  (cytosol)
   Genes: G_PHVUL.008G259400 or G_PHVUL.006G069900

224. RXN-17120, EC 2.1.1.320
   a [protein]-L-arginine + 2 S-adenosyl-L-methionine => 2 S-adenosyl-L-homocysteine + 2 H+ + a [protein]-Nomega,N'omega-dimethyl-L-arginine  (cytosol)
   Genes: G_PHVUL.006G006200 or G_PHVUL.011G027550 or G_PHVUL.009G099900

225. aconitate hydratase, putative / citrate hydro-lyase/aconitase, putative (RXN-14047), EC 4.2.1.3
   citrate <=> D-threo-isocitrate  (cytosol)
   Genes: G_PHVUL.002G105000 or G_PHVUL.011G103700 or G_PHVUL.005G115100

226. ADPRibase-Mn (RXN-9614), EC 3.6.1.53
   H2O + CDP-choline => 2 H+ + phosphocholine + CMP  (cytosol)
   Genes: G_PHVUL.003G223562 or G_PHVUL.003G086900 or G_PHVUL.003G206000 or G_PHVUL.009G172700 or G_PHVUL.009G172800 or G_PHVUL.009G172900 or G_PHVUL.008G288700 or G_PHVUL.004G085676 or G_PHVUL.006G139300 or G_PHVUL.006G057600 or G_PHVUL.002G055900

227. RXN66-318-CPD-4702/NADP//CPD-4581/CARBON-DIOXIDE/NADPH.45.
   NADP+ + 4alpha-carboxy-5alpha-cholesta-8,24-dien-3beta-ol <=> NADPH + CO2 + zymosterone  (cytosol)
   Genes: G_PHVUL.001G000700 or G_PHVUL.011G053200 or G_PHVUL.009G084200

228. RXN66-318-CPD-4702/NAD//CPD-4581/CARBON-DIOXIDE/NADH.43.
   NAD+ + 4alpha-carboxy-5alpha-cholesta-8,24-dien-3beta-ol <=> NADH + CO2 + zymosterone  (cytosol)
   Genes: G_PHVUL.001G000700 or G_PHVUL.011G053200 or G_PHVUL.009G084200

229. HOMOSERDEHYDROG-RXN-HOMO-SER/NADP//L-ASPARTATE-SEMIALDEHYDE/NADPH/PROTON.53.
   H+ + NADPH + L-aspartate 4-semialdehyde => NADP+ + L-homoserine  (cytosol)
   Genes: G_PHVUL.011G012000 or G_PHVUL.L003537 or G_PHVUL.001G265600

230. CONIFERIN-BETA-GLUCOSIDASE-RXN-CPD-1777/WATER//CONIFERYL-ALCOHOL/GLC.38.
   H2O + coniferin => coniferyl alcohol + beta-D-glucopyranose  (cytosol)

231. RXN-7763-CPD-7025/DATP//PHYTYL-PYROPHOSPHATE/DADP.41.
   dATP + phytyl monophosphate => phytyl diphosphate + dADP  (cytosol)

232. 1TRANSKETO-RXN-D-SEDOHEPTULOSE-7-P/GAP//CPD-15895/XYLULOSE-5-PHOSPHATE.56. (_1TRANSKETO-RXN-D-SEDOHEPTULOSE-7-P/GAP//CPD-15895/XYLULOSE-5-PHOSPHATE.56.)
   D-sedoheptulose 7-phosphate + D-glyceraldehyde 3-phosphate <=> aldehydo-D-ribose 5-phosphate + D-xylulose 5-phosphate  (cytosol)
   Genes: G_PHVUL.003G037400 or G_PHVUL.007G006600

233. RIB5PISOM-RXN-CPD-15895//RIBULOSE-5P.23.
   aldehydo-D-ribose 5-phosphate <=> D-ribulose 5-phosphate  (cytosol)
   Genes: G_PHVUL.007G036500 or G_PHVUL.006G099800 or G_PHVUL.006G122300 or G_PHVUL.006G100600 or G_PHVUL.002G234600

234. PRPPSYN-RXN-CPD-15895/ATP//PRPP/AMP/PROTON.31.
   ATP + aldehydo-D-ribose 5-phosphate => H+ + AMP + 5-phospho-alpha-D-ribose 1-diphosphate  (cytosol)
   Genes: G_PHVUL.010G040300 or G_PHVUL.003G228800 or G_PHVUL.006G033400 or G_PHVUL.002G150900

235. ADH (RXN-12448), EC 1.1.1.1
   NAD+ + a secondary alcohol <=> H+ + NADH + a ketone  (cytosol)
   Genes: G_PHVUL.009G149500 or G_PHVUL.009G134700 or G_PHVUL.011G018000 or G_PHVUL.L002337 or G_PHVUL.008G104700 or G_PHVUL.008G207700 or G_PHVUL.008G207800 or G_PHVUL.008G207900 or G_PHVUL.004G136700 or G_PHVUL.007G154200 or G_PHVUL.001G064000 or G_PHVUL.001G067300 or G_PHVUL.001G167100 or G_PHVUL.006G222201

236. ALR3 (CARBONYL-REDUCTASE-NADPH-RXN), EC 1.1.1.184
   NADP+ + a secondary alcohol <=> H+ + NADPH + a ketone  (cytosol)
   Genes: G_PHVUL.008G052300 or G_PHVUL.006G123300

237. ACYL-COA-HYDROLASE-RXN-2-METHYL-ACETO-ACETYL-COA/WATER//2-KETO-ISOVALERATE/CO-A/PROTON.64.
   H2O + 2-methylacetoacetyl-CoA => H+ + CoA + 3-methyl-2-oxobutanoate  (cytosol)
   Genes: G_PHVUL.010G098200 or G_PHVUL.010G093700 or G_PHVUL.010G148100 or G_PHVUL.003G058900 or G_PHVUL.009G160000 or G_PHVUL.008G263600 or G_PHVUL.008G073300 or G_PHVUL.008G065700 or G_PHVUL.008G050200

238. RXN-14815, EC 5.1.3.-
   alpha-D-mannopyranose 6-phosphate <=> beta-D-mannopyranose 6-phosphate  (cytosol)
   Genes: G_PHVUL.010G163100 or G_PHVUL.003G143300 or G_PHVUL.009G238300 or G_PHVUL.004G005300 or G_PHVUL.006G109800 or G_PHVUL.002G295500 or G_PHVUL.002G031900 or G_PHVUL.002G162300

239. PHOSMANMUT-RXN-MANNOSE-1P//CPD-15711.22.
   beta-D-mannopyranose 6-phosphate => alpha-D-mannose 1-phosphate  (cytosol)
   Genes: G_PHVUL.008G068100 or G_PHVUL.007G094900 or G_PHVUL.002G096000

240. RXN-11026-STEAROYL-COA/OXYGEN-MOLECULE//CPD-10262/HYDROGEN-PEROXIDE.58.
   stearoyl-CoA + oxygen => hydrogen peroxide + (2E)-octadec-2-enoyl-CoA  (cytosol)
   Genes: G_PHVUL.010G076000 or G_PHVUL.003G222800 or G_PHVUL.009G116400 or G_PHVUL.011G116000 or G_PHVUL.004G026801 or G_PHVUL.006G061950 or G_PHVUL.002G056700 or G_PHVUL.002G254300 or G_PHVUL.002G254200

241. ENOYL-COA-HYDRAT-RXN-POLYMER-INST-L-3-HYDROXYACYL-COA-C14-H28//CPD-10262/WATER.58.
   H2O + (2E)-octadec-2-enoyl-CoA => POLYMER-INST-L-3-HYDROXYACYL-COA-C14-H28  (cytosol)
   Genes: G_PHVUL.003G096400 or G_PHVUL.003G096500 or G_PHVUL.004G164800

242. OHACYL-COA-DEHYDROG-RXN-POLYMER-INST-L-3-HYDROXYACYL-COA-C14-H28/NAD//POLYMER-INST-3-KETOACYL-COA-C14-H28/NADH/PROTON.94.
   NAD+ + POLYMER-INST-L-3-HYDROXYACYL-COA-C14-H28 => H+ + NADH + POLYMER-INST-3-KETOACYL-COA-C14-H28  (cytosol)
   Genes: G_PHVUL.003G096400 or G_PHVUL.003G096500 or G_PHVUL.004G164800

243. KETOACYLCOATHIOL-RXN-PALMITYL-COA/ACETYL-COA//POLYMER-INST-3-KETOACYL-COA-C14-H28/CO-A.66.
   CoA + POLYMER-INST-3-KETOACYL-COA-C14-H28 => acetyl-CoA + palmitoyl-CoA  (cytosol)
   Genes: G_PHVUL.007G236600 or G_PHVUL.003G011600

244. RXN-11026-PALMITYL-COA/OXYGEN-MOLECULE//CPD0-2117/HYDROGEN-PEROXIDE.58.
   palmitoyl-CoA + oxygen => hydrogen peroxide + (2E)-hexadecenoyl-CoA  (cytosol)
   Genes: G_PHVUL.010G076000 or G_PHVUL.003G222800 or G_PHVUL.009G116400 or G_PHVUL.011G116000 or G_PHVUL.004G026801 or G_PHVUL.006G061950 or G_PHVUL.002G056700 or G_PHVUL.002G254300 or G_PHVUL.002G254200

245. ENOYL-COA-HYDRAT-RXN-POLYMER-INST-L-3-HYDROXYACYL-COA-C12-H24//CPD0-2117/WATER.58.
   H2O + (2E)-hexadecenoyl-CoA => POLYMER-INST-L-3-HYDROXYACYL-COA-C12-H24  (cytosol)
   Genes: G_PHVUL.003G096400 or G_PHVUL.003G096500 or G_PHVUL.004G164800

246. OHACYL-COA-DEHYDROG-RXN-POLYMER-INST-L-3-HYDROXYACYL-COA-C12-H24/NAD//POLYMER-INST-3-KETOACYL-COA-C12-H24/NADH/PROTON.94.
   NAD+ + POLYMER-INST-L-3-HYDROXYACYL-COA-C12-H24 => H+ + NADH + POLYMER-INST-3-KETOACYL-COA-C12-H24  (cytosol)
   Genes: G_PHVUL.003G096400 or G_PHVUL.003G096500 or G_PHVUL.004G164800

247. KETOACYLCOATHIOL-RXN-POLYMER-INST-Saturated-Fatty-Acyl-CoA-C10-H20/ACETYL-COA//POLYMER-INST-3-KETOACYL-COA-C12-H24/CO-A.99.
   CoA + POLYMER-INST-3-KETOACYL-COA-C12-H24 => acetyl-CoA + POLYMER-INST-Saturated-Fatty-Acyl-CoA-C10-H20  (cytosol)
   Genes: G_PHVUL.007G236600 or G_PHVUL.003G011600

248. RXN-11026-POLYMER-INST-Saturated-Fatty-Acyl-CoA-C10-H20/OXYGEN-MOLECULE//POLYMER-INST-TRANS-D2-ENOYL-COA-C10-H20/HYDROGEN-PEROXIDE.121.
   oxygen + POLYMER-INST-Saturated-Fatty-Acyl-CoA-C10-H20 => hydrogen peroxide + POLYMER-INST-TRANS-D2-ENOYL-COA-C10-H20  (cytosol)
   Genes: G_PHVUL.010G076000 or G_PHVUL.003G222800 or G_PHVUL.009G116400 or G_PHVUL.011G116000 or G_PHVUL.004G026801 or G_PHVUL.006G061950 or G_PHVUL.002G056700 or G_PHVUL.002G254300 or G_PHVUL.002G254200

249. ENOYL-COA-HYDRAT-RXN-POLYMER-INST-L-3-HYDROXYACYL-COA-C10-H20//POLYMER-INST-TRANS-D2-ENOYL-COA-C10-H20/WATER.88.
   H2O + POLYMER-INST-TRANS-D2-ENOYL-COA-C10-H20 => POLYMER-INST-L-3-HYDROXYACYL-COA-C10-H20  (cytosol)
   Genes: G_PHVUL.003G096400 or G_PHVUL.003G096500 or G_PHVUL.004G164800

250. OHACYL-COA-DEHYDROG-RXN-POLYMER-INST-L-3-HYDROXYACYL-COA-C10-H20/NAD//POLYMER-INST-3-KETOACYL-COA-C10-H20/NADH/PROTON.94.
   NAD+ + POLYMER-INST-L-3-HYDROXYACYL-COA-C10-H20 => H+ + NADH + POLYMER-INST-3-KETOACYL-COA-C10-H20  (cytosol)
   Genes: G_PHVUL.003G096400 or G_PHVUL.003G096500 or G_PHVUL.004G164800

251. KETOACYLCOATHIOL-RXN-LAUROYLCOA-CPD/ACETYL-COA//POLYMER-INST-3-KETOACYL-COA-C10-H20/CO-A.68.
   CoA + POLYMER-INST-3-KETOACYL-COA-C10-H20 => acetyl-CoA + lauroyl-CoA  (cytosol)
   Genes: G_PHVUL.007G236600 or G_PHVUL.003G011600

252. RXN-11026-LAUROYLCOA-CPD/OXYGEN-MOLECULE//POLYMER-INST-TRANS-D2-ENOYL-COA-C8-H16/HYDROGEN-PEROXIDE.89.
   oxygen + lauroyl-CoA => hydrogen peroxide + POLYMER-INST-TRANS-D2-ENOYL-COA-C8-H16  (cytosol)
   Genes: G_PHVUL.010G076000 or G_PHVUL.003G222800 or G_PHVUL.009G116400 or G_PHVUL.011G116000 or G_PHVUL.004G026801 or G_PHVUL.006G061950 or G_PHVUL.002G056700 or G_PHVUL.002G254300 or G_PHVUL.002G254200

253. ENOYL-COA-HYDRAT-RXN-POLYMER-INST-L-3-HYDROXYACYL-COA-C8-H16//POLYMER-INST-TRANS-D2-ENOYL-COA-C8-H16/WATER.86.
   H2O + POLYMER-INST-TRANS-D2-ENOYL-COA-C8-H16 => POLYMER-INST-L-3-HYDROXYACYL-COA-C8-H16  (cytosol)
   Genes: G_PHVUL.003G096400 or G_PHVUL.003G096500 or G_PHVUL.004G164800

254. OHACYL-COA-DEHYDROG-RXN-POLYMER-INST-L-3-HYDROXYACYL-COA-C8-H16/NAD//POLYMER-INST-3-KETOACYL-COA-C8-H16/NADH/PROTON.92.
   NAD+ + POLYMER-INST-L-3-HYDROXYACYL-COA-C8-H16 => H+ + NADH + POLYMER-INST-3-KETOACYL-COA-C8-H16  (cytosol)
   Genes: G_PHVUL.003G096400 or G_PHVUL.003G096500 or G_PHVUL.004G164800

255. KETOACYLCOATHIOL-RXN-CPD-10267/ACETYL-COA//POLYMER-INST-3-KETOACYL-COA-C8-H16/CO-A.62.
   CoA + POLYMER-INST-3-KETOACYL-COA-C8-H16 => acetyl-CoA + decanoyl-CoA  (cytosol)
   Genes: G_PHVUL.007G236600 or G_PHVUL.003G011600

256. fatty-acid-CoA thioesterase (decanoate) (RXN-9628), EC 3.1.2.2
   H2O + decanoyl-CoA => H+ + CoA + decanoate  (cytosol)
   Genes: G_PHVUL.008G050200 or G_PHVUL.008G065700 or G_PHVUL.008G073300 or G_PHVUL.008G263600 or G_PHVUL.009G160000 or G_PHVUL.003G058900 or G_PHVUL.010G148100 or G_PHVUL.010G093700 or G_PHVUL.010G098200

257. ACYLCOASYN-RXN-CPD-3617/CO-A/ATP//CPD-10267/PPI/AMP.37.
   ATP + CoA + decanoate => AMP + diphosphate + decanoyl-CoA  (cytosol)

258. RXN-11026-CPD-10267/OXYGEN-MOLECULE//POLYMER-INST-TRANS-D2-ENOYL-COA-C6-H12/HYDROGEN-PEROXIDE.84.
   oxygen + decanoyl-CoA => hydrogen peroxide + POLYMER-INST-TRANS-D2-ENOYL-COA-C6-H12  (cytosol)
   Genes: G_PHVUL.010G076000 or G_PHVUL.003G222800 or G_PHVUL.009G116400 or G_PHVUL.011G116000 or G_PHVUL.004G026801 or G_PHVUL.006G061950 or G_PHVUL.002G056700 or G_PHVUL.002G254300 or G_PHVUL.002G254200

259. ENOYL-COA-HYDRAT-RXN-POLYMER-INST-L-3-HYDROXYACYL-COA-C6-H12//POLYMER-INST-TRANS-D2-ENOYL-COA-C6-H12/WATER.86.
   H2O + POLYMER-INST-TRANS-D2-ENOYL-COA-C6-H12 => POLYMER-INST-L-3-HYDROXYACYL-COA-C6-H12  (cytosol)
   Genes: G_PHVUL.003G096400 or G_PHVUL.003G096500 or G_PHVUL.004G164800

260. OHACYL-COA-DEHYDROG-RXN-POLYMER-INST-L-3-HYDROXYACYL-COA-C6-H12/NAD//POLYMER-INST-3-KETOACYL-COA-C6-H12/NADH/PROTON.92.
   NAD+ + POLYMER-INST-L-3-HYDROXYACYL-COA-C6-H12 => H+ + NADH + POLYMER-INST-3-KETOACYL-COA-C6-H12  (cytosol)
   Genes: G_PHVUL.003G096400 or G_PHVUL.003G096500 or G_PHVUL.004G164800

261. KETOACYLCOATHIOL-RXN-CPD-196/ACETYL-COA//POLYMER-INST-3-KETOACYL-COA-C6-H12/CO-A.60.
   CoA + POLYMER-INST-3-KETOACYL-COA-C6-H12 => acetyl-CoA + octanoyl-CoA  (cytosol)
   Genes: G_PHVUL.007G236600 or G_PHVUL.003G011600

262. ACYL-COA-HYDROLASE-RXN-CPD-196/WATER//CPD-195/CO-A/PROTON.35.
   H2O + octanoyl-CoA => H+ + CoA + octanoate  (cytosol)
   Genes: G_PHVUL.010G098200 or G_PHVUL.010G093700 or G_PHVUL.010G148100 or G_PHVUL.003G058900 or G_PHVUL.009G160000 or G_PHVUL.008G263600 or G_PHVUL.008G073300 or G_PHVUL.008G065700 or G_PHVUL.008G050200

263. acyl-[acyl-carrier-protein] synthetase  (n-C8:0) (RXN-5741), EC 6.2.1.47
   ATP + octanoate + a soluble [acyl-carrier protein] => AMP + diphosphate + an octanoyl-[acp]  (cytosol)
   Genes: G_PHVUL.003G051300 or G_PHVUL.001G265700 or G_PHVUL.011G056700 or G_PHVUL.009G058300

264. RXN-11026-CPD-196/OXYGEN-MOLECULE//POLYMER-INST-TRANS-D2-ENOYL-COA-C4-H8/HYDROGEN-PEROXIDE.81.
   octanoyl-CoA + oxygen => hydrogen peroxide + POLYMER-INST-TRANS-D2-ENOYL-COA-C4-H8  (cytosol)
   Genes: G_PHVUL.010G076000 or G_PHVUL.003G222800 or G_PHVUL.009G116400 or G_PHVUL.011G116000 or G_PHVUL.004G026801 or G_PHVUL.006G061950 or G_PHVUL.002G056700 or G_PHVUL.002G254300 or G_PHVUL.002G254200

265. ENOYL-COA-HYDRAT-RXN-POLYMER-INST-L-3-HYDROXYACYL-COA-C4-H8//POLYMER-INST-TRANS-D2-ENOYL-COA-C4-H8/WATER.84.
   H2O + POLYMER-INST-TRANS-D2-ENOYL-COA-C4-H8 => POLYMER-INST-L-3-HYDROXYACYL-COA-C4-H8  (cytosol)
   Genes: G_PHVUL.003G096400 or G_PHVUL.003G096500 or G_PHVUL.004G164800

266. OHACYL-COA-DEHYDROG-RXN-POLYMER-INST-L-3-HYDROXYACYL-COA-C4-H8/NAD//POLYMER-INST-3-KETOACYL-COA-C4-H8/NADH/PROTON.90.
   NAD+ + POLYMER-INST-L-3-HYDROXYACYL-COA-C4-H8 => H+ + NADH + POLYMER-INST-3-KETOACYL-COA-C4-H8  (cytosol)
   Genes: G_PHVUL.003G096400 or G_PHVUL.003G096500 or G_PHVUL.004G164800

267. KETOACYLCOATHIOL-RXN-HEXANOYL-COA/ACETYL-COA//POLYMER-INST-3-KETOACYL-COA-C4-H8/CO-A.64.
   CoA + POLYMER-INST-3-KETOACYL-COA-C4-H8 => acetyl-CoA + hexanoyl-CoA  (cytosol)
   Genes: G_PHVUL.007G236600 or G_PHVUL.003G011600

268. ACYL-COA-HYDROLASE-RXN-HEXANOYL-COA/WATER//HEXANOATE/CO-A/PROTON.42.
   H2O + hexanoyl-CoA => H+ + CoA + hexanoate  (cytosol)
   Genes: G_PHVUL.010G098200 or G_PHVUL.010G093700 or G_PHVUL.010G148100 or G_PHVUL.003G058900 or G_PHVUL.009G160000 or G_PHVUL.008G263600 or G_PHVUL.008G073300 or G_PHVUL.008G065700 or G_PHVUL.008G050200

269. RXN-19957-HEXANOATE/ATP/CO-A//HEXANOYL-COA/AMP/PPI.41.
   ATP + CoA + hexanoate => AMP + diphosphate + hexanoyl-CoA  (cytosol)
   Genes: G_PHVUL.003G251300 or G_PHVUL.003G111400 or G_PHVUL.006G122900 or G_PHVUL.006G213700

270. RXN-11026-HEXANOYL-COA/OXYGEN-MOLECULE//CPD0-2121/HYDROGEN-PEROXIDE.58.
   oxygen + hexanoyl-CoA => hydrogen peroxide + trans-hex-2-enoyl-CoA  (cytosol)
   Genes: G_PHVUL.010G076000 or G_PHVUL.003G222800 or G_PHVUL.009G116400 or G_PHVUL.011G116000 or G_PHVUL.004G026801 or G_PHVUL.006G061950 or G_PHVUL.002G056700 or G_PHVUL.002G254300 or G_PHVUL.002G254200

271. TRANSENOYLCOARED-RXN-HEXANOYL-COA/NADP//CPD0-2121/NADPH/PROTON.42.
   H+ + NADPH + trans-hex-2-enoyl-CoA => NADP+ + hexanoyl-CoA  (cytosol)
   Genes: G_PHVUL.008G208700

272. THIOESTER-RXN-HEXANOYL-COA/WATER//HEXANOATE/CO-A/PROTON.42.
   H2O + hexanoyl-CoA => H+ + CoA + hexanoate  (cytosol)
   Genes: G_PHVUL.008G050200 or G_PHVUL.008G065700 or G_PHVUL.008G073300 or G_PHVUL.008G263600 or G_PHVUL.009G160000 or G_PHVUL.003G058900 or G_PHVUL.010G148100 or G_PHVUL.010G093700 or G_PHVUL.010G098200

273. ACYLCOASYN-RXN-HEXANOATE/CO-A/ATP//HEXANOYL-COA/PPI/AMP.41.
   ATP + CoA + hexanoate => AMP + diphosphate + hexanoyl-CoA  (cytosol)

274. THIOESTER-RXN-CPD-196/WATER//CPD-195/CO-A/PROTON.35.
   H2O + octanoyl-CoA => H+ + CoA + octanoate  (cytosol)
   Genes: G_PHVUL.008G050200 or G_PHVUL.008G065700 or G_PHVUL.008G073300 or G_PHVUL.008G263600 or G_PHVUL.009G160000 or G_PHVUL.003G058900 or G_PHVUL.010G148100 or G_PHVUL.010G093700 or G_PHVUL.010G098200

275. RXN-19957-CPD-3617/ATP/CO-A//CPD-10267/AMP/PPI.37.
   ATP + CoA + decanoate => AMP + diphosphate + decanoyl-CoA  (cytosol)
   Genes: G_PHVUL.003G251300 or G_PHVUL.003G111400 or G_PHVUL.006G122900 or G_PHVUL.006G213700

276. RXN-16469-CPD-3617/ACP/ATP//Decanoyl-ACPs/AMP/PPI.40.
   ATP + decanoate + a soluble [acyl-carrier protein] => AMP + diphosphate + a decanoyl-[acp]  (cytosol)
   Genes: G_PHVUL.009G058300 or G_PHVUL.011G056700

277. OHACYL-COA-DEHYDROG-RXN-OH-HEXANOYL-COA/NAD//POLYMER-INST-3-KETOACYL-COA-C2-H4/NADH/PROTON.67.
   NAD+ + (S)-3-hydroxyhexanoyl-CoA => H+ + NADH + POLYMER-INST-3-KETOACYL-COA-C2-H4  (cytosol)
   Genes: G_PHVUL.003G096400 or G_PHVUL.003G096500 or G_PHVUL.004G164800

278. KETOACYLCOATHIOL-RXN-BUTYRYL-COA/ACETYL-COA//POLYMER-INST-3-KETOACYL-COA-C2-H4/CO-A.63.
   CoA + POLYMER-INST-3-KETOACYL-COA-C2-H4 => acetyl-CoA + butanoyl-CoA  (cytosol)
   Genes: G_PHVUL.007G236600 or G_PHVUL.003G011600

279. RXN-11026-BUTYRYL-COA/OXYGEN-MOLECULE//CROTONYL-COA/HYDROGEN-PEROXIDE.60.
   oxygen + butanoyl-CoA => crotonyl-CoA + hydrogen peroxide  (cytosol)
   Genes: G_PHVUL.010G076000 or G_PHVUL.003G222800 or G_PHVUL.009G116400 or G_PHVUL.011G116000 or G_PHVUL.004G026801 or G_PHVUL.006G061950 or G_PHVUL.002G056700 or G_PHVUL.002G254300 or G_PHVUL.002G254200

280. TRANSENOYLCOARED-RXN-BUTYRYL-COA/NADP//CROTONYL-COA/NADPH/PROTON.44.
   H+ + NADPH + crotonyl-CoA => NADP+ + butanoyl-CoA  (cytosol)
   Genes: G_PHVUL.008G208700

281. RXN-10745-NADH/PROTON/OXYGEN-MOLECULE//HYDROGEN-PEROXIDE/NAD.51.
   H+ + NADH + oxygen => NAD+ + hydrogen peroxide  (cytosol)
   Genes: G_PHVUL.003G106301 or G_PHVUL.003G184900 or G_PHVUL.009G224100 or G_PHVUL.009G159200 or G_PHVUL.008G100700 or G_PHVUL.007G196800 or G_PHVUL.006G090200 or G_PHVUL.002G160700 or G_PHVUL.002G293700 or G_PHVUL.002G279700

282. RXN-11469-CPD-7727/WATER//CPD-693/ALPHA-GLUCOSE/PROTON.45.
   H2O + beta-D-glucopyranosyl abscisate => H+ + alpha-D-glucopyranose + 2-cis-abscisate  (cytosol)

283. RXN-8773-XYLITOL/NADP//BETA-D-XYLOSE/NADPH/PROTON.41.
   NADP+ + xylitol <=> H+ + NADPH + beta-D-xylopyranose  (cytosol)
   Genes: G_PHVUL.008G091300

284. RXN-14503-CPD-15377//BETA-D-XYLOSE.25.
   aldehydo-D-xylose <=> beta-D-xylopyranose  (cytosol)

285. RXN-14503
   aldehydo-D-xylose <=> D-xylopyranose  (cytosol)

286. (Z)-2-methylureidoacrylate peracid amidohydrolase (RXN-12895), EC 3.5.1.110
   H+ + H2O + (Z)-2-methylureidoacrylate peracid => CO2 + ammonium + (Z)-2-methyl-peroxyaminoacrylate  (cytosol)
   Genes: G_PHVUL.010G147700 or G_PHVUL.010G147800

287. 4.2.1.61-RXN (_4.2.1.61-RXN), EC 2.3.1.85, 2.3.1.86, 4.2.1.59
   a (3R)-3-hydroxyhexadecanoyl-[acp] => H2O + a (2E)-hexadec-2-enoyl-[acp]  (cytosol)
   Genes: G_PHVUL.002G207600 or G_PHVUL.006G207200

288. RXN-14024-DCTP/WATER//DCMP/Pi/PROTON.27.
   2 H2O + dCTP => 2 H+ + 2 phosphate + dCMP  (cytosol)
   Genes: G_PHVUL.002G120700 or G_PHVUL.002G084900 or G_PHVUL.006G017211 or G_PHVUL.001G096900 or G_PHVUL.001G100100 or G_PHVUL.001G099900 or G_PHVUL.004G077550 or G_PHVUL.003G279000 or G_PHVUL.003G202500

289. ATP diphosphohydrolase (APYRASE-RXN), EC 3.6.1.5
   2 H2O + ATP => 2 H+ + 2 phosphate + AMP  (cytosol)
   Genes: G_PHVUL.002G120700 or G_PHVUL.002G084900 or G_PHVUL.006G017211 or G_PHVUL.001G096900 or G_PHVUL.001G100100 or G_PHVUL.001G099900 or G_PHVUL.004G077550 or G_PHVUL.003G279000 or G_PHVUL.003G202500

290. aryl-aldehyde:oxygen oxidoreductase (RXN-8088), EC 1.2.3.9
   H2O + oxygen + benzaldehyde => H+ + benzoate + hydrogen peroxide  (cytosol)
   Genes: G_PHVUL.002G066900 or G_PHVUL.002G311300 or G_PHVUL.006G098100 or G_PHVUL.001G009200 or G_PHVUL.004G168600 or G_PHVUL.008G210000 or G_PHVUL.008G209900 or G_PHVUL.L001845 or G_PHVUL.009G171700 or G_PHVUL.009G014800 or G_PHVUL.009G014900

291. HOMOSERDEHYDROG-RXN-HOMO-SER/NAD//L-ASPARTATE-SEMIALDEHYDE/NADH/PROTON.51.
   H+ + NADH + L-aspartate 4-semialdehyde => NAD+ + L-homoserine  (cytosol)
   Genes: G_PHVUL.011G012000 or G_PHVUL.L003537 or G_PHVUL.001G265600

292. DIACYLGLYKIN-RXN-ATP/CPD-17375//CPD-17373/ADP/PROTON.36.
   ATP + 1-[18-hydroxyoeoyl]-2-[18-hydroxy-linoleoyl]-sn-glycerol => H+ + ADP + 1-[18-hydroxyoeoyl]-2-[18-hydroxy-lioleoyl]-sn-glycerol 3-phosphate  (cytosol)
   Genes: G_PHVUL.003G185800 or G_PHVUL.003G149800 or G_PHVUL.009G206100 or G_PHVUL.009G206200 or G_PHVUL.005G108700 or G_PHVUL.005G101800 or G_PHVUL.011G155800 or G_PHVUL.011G101750 or G_PHVUL.011G110600 or G_PHVUL.008G012000 or G_PHVUL.008G058100 or G_PHVUL.001G097601 or G_PHVUL.002G276700

293. GALACTONOLACTONE-DEHYDROGENASE-RXN-CPD-330/Oxidized-CycA1-cytochromes//ASCORBATE/Reduced-CycA1-cytochromes/PROTON.79.
   L-galactono-1,4-lactone + 2 an oxidized CycA1 cytochrome => 3 H+ + 2 a reduced CycA1 cytochrome + L-ascorbate  (cytosol)
   Genes: G_PHVUL.007G247900

294. RXN-13329
   H+ + H2O + 2-iminoacetate => ammonium + glyoxylate  (cytosol)

295. PYRUVATE-DECARBOXYLASE-RXN-GLYOX/PROTON//FORMALDEHYDE/CARBON-DIOXIDE.42.
   H+ + glyoxylate => CO2 + formaldehyde  (cytosol)
   Genes: G_PHVUL.010G078000 or G_PHVUL.008G095400 or G_PHVUL.006G177600

296. RXN-4705-CPD-4563/WATER//BIOCHANIN-A/ALPHA-GLUCOSE/PROTON.49.
   H2O + biochanin A-7-O-glucoside => H+ + alpha-D-glucopyranose + biochanin-A  (cytosol)

297. rxn12188 (RXN0-5186), EC 3.1.3.-
   H2O + beta-D-fructofuranose 1-phosphate => phosphate + beta-D-fructofuranose  (cytosol)
   Genes: G_PHVUL.002G257400 or G_PHVUL.002G004200 or G_PHVUL.002G004300 or G_PHVUL.001G078300 or G_PHVUL.009G221900 or G_PHVUL.009G169900 or G_PHVUL.003G126200

298. GLUCOSYLCERAMIDASE-RXN-Glucosyl-acyl-sphingosines/WATER//N-Acylsphingosine/ALPHA-GLUCOSE.66.
   H2O + a beta-D-glucosyl-N-acylsphingosine => alpha-D-glucopyranose + a sphingosine ceramide  (cytosol)
   Genes: G_PHVUL.003G075400 or G_PHVUL.007G134300

299. RXN-2962-S-HYDROXYMETHYLGLUTATHIONE/NAD//CPD-548/NADH/PROTON.52.
   NAD+ + S-(hydroxymethyl)glutathione => H+ + NADH + S-formylglutathione  (cytosol)
   Genes: G_PHVUL.007G154200 or G_PHVUL.001G167100

300. RXN-7678-CPD-7016/NADP//CHLOROPHYLL-B/NADPH.35.
   NADPH + chlorophyll b => NADP+ + 71-hydroxychlorophyll a  (cytosol)
   Genes: G_PHVUL.011G185400 or G_PHVUL.004G163900

301. GLUCOSYLCERAMIDASE-RXN-Glucosyl-acyl-sphingosines/WATER//N-Acylsphingosine/GLC.56.
   H2O + a beta-D-glucosyl-N-acylsphingosine => beta-D-glucopyranose + a sphingosine ceramide  (cytosol)
   Genes: G_PHVUL.003G075400 or G_PHVUL.007G134300

302. linamarin-RXN (LINAMARIN-RXN)
   UDP-alpha-D-glucose + 2-hydroxy-2-methylpropanenitrile => H+ + UDP + linamarin  (cytosol)

303. RXN00000
   H2O + IAA-Val => (indol-3-yl)acetate + L-valine  (cytosol)

304. RXN3551
   2 H2O + 2-hydroxy-2-methylpropanenitrile => ammonium + 4-hydroxybutanoic acid  (cytosol)

305. RXN-16469-DODECANOATE/ACP/ATP//Dodecanoyl-ACPs/AMP/PPI.45.
   ATP + a soluble [acyl-carrier protein] + laurate => AMP + diphosphate + a dodecanoyl-[acp]  (cytosol)
   Genes: G_PHVUL.009G058300 or G_PHVUL.011G056700

306. ACYL-COA-HYDROLASE-RXN-CPD-10269/WATER//CPD-9245/CO-A/PROTON.38.
   H2O + palmitoleoyl-CoA => H+ + CoA + palmitoleate  (cytosol)
   Genes: G_PHVUL.010G098200 or G_PHVUL.010G093700 or G_PHVUL.010G148100 or G_PHVUL.003G058900 or G_PHVUL.009G160000 or G_PHVUL.008G263600 or G_PHVUL.008G073300 or G_PHVUL.008G065700 or G_PHVUL.008G050200

307. RXN-7904-CPD-9245/ATP/CO-A//CPD-10269/AMP/PPI.37.
   ATP + CoA + palmitoleate => AMP + diphosphate + palmitoleoyl-CoA  (cytosol)
   Genes: G_PHVUL.010G148300 or G_PHVUL.003G036600 or G_PHVUL.003G010600 or G_PHVUL.009G124800 or G_PHVUL.011G020200 or G_PHVUL.011G049400 or G_PHVUL.008G115400 or G_PHVUL.008G163100 or G_PHVUL.007G054900 or G_PHVUL.007G212500 or G_PHVUL.006G005400 or G_PHVUL.006G057300 or G_PHVUL.006G005500 or G_PHVUL.002G164000 or G_PHVUL.002G297800

308. THIOESTER-RXN-CPD-10269/WATER//CPD-9245/CO-A/PROTON.38.
   H2O + palmitoleoyl-CoA => H+ + CoA + palmitoleate  (cytosol)
   Genes: G_PHVUL.008G050200 or G_PHVUL.008G065700 or G_PHVUL.008G073300 or G_PHVUL.008G263600 or G_PHVUL.009G160000 or G_PHVUL.003G058900 or G_PHVUL.010G148100 or G_PHVUL.010G093700 or G_PHVUL.010G098200

309. RXN-11696-HEXANAL/NAD//TRANS-2-HEXENAL/NADH/PROTON.41.
   H+ + NADH + (E)-2-hexenal => NAD+ + 1-hexanal  (cytosol)
   Genes: G_PHVUL.010G039100 or G_PHVUL.010G038200 or G_PHVUL.010G039300 or G_PHVUL.010G038800 or G_PHVUL.003G060300 or G_PHVUL.005G069200 or G_PHVUL.008G004400

310. RXN-14535-HEXANAL/NADP//TRANS-2-HEXENAL/NADPH/PROTON.43.
   NADP+ + 1-hexanal <=> H+ + NADPH + (E)-2-hexenal  (cytosol)
   Genes: G_PHVUL.010G039200 or G_PHVUL.009G197800 or G_PHVUL.005G115400 or G_PHVUL.008G004400 or G_PHVUL.005G069200 or G_PHVUL.003G060300 or G_PHVUL.010G038800 or G_PHVUL.010G039300 or G_PHVUL.010G038200 or G_PHVUL.010G039100

311. RXN-11696-HEXANAL/NADP//TRANS-2-HEXENAL/NADPH/PROTON.43.
   H+ + NADPH + (E)-2-hexenal => NADP+ + 1-hexanal  (cytosol)
   Genes: G_PHVUL.010G039100 or G_PHVUL.010G038200 or G_PHVUL.010G039300 or G_PHVUL.010G038800 or G_PHVUL.003G060300 or G_PHVUL.005G069200 or G_PHVUL.008G004400

312. RXN-16426
   N-acetyl-D-glucosamine 1,6-bisphosphate + a phosphoacetylglucosamine mutase <=> a phosphorylated phosphoacetylglucosamine mutase + N-acetyl-alpha-D-glucosamine 1-phosphate  (cytosol)
   Genes: G_PHVUL.002G003600

313. RXN-16425
   a phosphorylated phosphoacetylglucosamine mutase + N-acetyl-D-glucosamine 6-phosphate <=> N-acetyl-D-glucosamine 1,6-bisphosphate + a phosphoacetylglucosamine mutase  (cytosol)
   Genes: G_PHVUL.002G003600

314. GAMMA-GLUTAMYLCYCLOTRANSFERASE-RXN-L-GAMMA-GLUTAMYLCYSTEINE//CYS/5-OXOPROLINE.43.
   gamma-L-glutamyl-L-cysteine => L-cysteine + 5-oxo-L-proline  (cytosol)
   Genes: G_PHVUL.009G103300 or G_PHVUL.008G163900

315. RXN-6601-GLUTATHIONE/CYS//L-GAMMA-GLUTAMYLCYSTEINE/CYS-GLY.50.
   glutathione + L-cysteine => L-cysteinylglycine + gamma-L-glutamyl-L-cysteine  (cytosol)

316. ACYLACPSYNTH-RXN-STEARIC_ACID/ACP/ATP//Stearoyl-ACPs/AMP/PPI.44.
   ATP + stearate + a soluble [acyl-carrier protein] => AMP + diphosphate + a stearoyl-[acp]  (cytosol)
   Genes: G_PHVUL.003G051300 or G_PHVUL.001G265700

317. 3-OXOACYL-ACP-SYNTH-RXN-Palmitoyl-ACPs/MALONYL-ACP/PROTON//3-oxo-stearoyl-ACPs/CARBON-DIOXIDE/ACP.74. (_3-OXOACYL-ACP-SYNTH-RXN-Palmitoyl-ACPs/MALONYL-ACP/PROTON//3-oxo-stearoyl-ACPs/CARBON-DIOXIDE/ACP.74.)
   H+ + a malonyl-[acp] + a palmitoyl-[acp] => CO2 + a soluble [acyl-carrier protein] + a 3-oxooctadecanoyl-[acp]  (cytosol)

318. ACYLACPSYNTH-RXN-PALMITATE/ACP/ATP//Palmitoyl-ACPs/AMP/PPI.42.
   ATP + palmitate + a soluble [acyl-carrier protein] => AMP + diphosphate + a palmitoyl-[acp]  (cytosol)
   Genes: G_PHVUL.003G051300 or G_PHVUL.001G265700